One subsystem of AGORA2 Streptococcus pneumoniae 2071004, a genome-scale metabolic model of Streptococcus pneumoniae 2071004, version 2.01: 11 reactions and 12 genes.

- D-Erythrose 4-phosphate + H2O + Phosphoenolpyruvate => 2-Dehydro-3-deoxy-D-arabino-heptonate 7-phosphate + phosphate in the cytosol. 3-deoxy-D-arabino-heptulosonate 7-phosphate synthetase (EC 4.1.2.15), encoded by (AMCSP07_RS10895 or AMCSP07_RS10890) and unknown genes.
- 2-Dehydro-3-deoxy-D-arabino-heptonate 7-phosphate => 3-Dehydroquinate + phosphate in the cytosol. 3-dehydroquinate synthase (EC 4.2.3.4), encoded by AMCSP07_RS09400.
- 3-Dehydroquinate => 3-Dehydroshikimate + H2O in the cytosol. 3-dehydroquinate dehydratase, irreversible (EC 4.2.1.10), encoded by AMCSP07_RS09410.
- 3-Dehydroshikimate + H+ + NADPH <=> NADP+ + Shikimate in the cytosol. shikimate dehydrogenase (EC 1.1.1.25), encoded by AMCSP07_RS09405.
- ATP + Shikimate => ADP + H+ + Shikimate 5-phosphate in the cytosol. shikimate kinase (EC 2.7.1.71), encoded by 914135.3.1286_1.peg.
- Phosphoenolpyruvate + Shikimate 5-phosphate <=> 5-O-(1-Carboxyvinyl)-3-phosphoshikimate + phosphate in the cytosol. 3-phosphoshikimate 1-carboxyvinyltransferase (EC 2.5.1.19), encoded by 914135.3.1287_6.peg.
- 5-O-(1-Carboxyvinyl)-3-phosphoshikimate => chorismate + phosphate in the cytosol. chorismate synthase (EC 4.2.3.5), encoded by 914135.3.1290_9.peg.
- chorismate => Prephenate in the cytosol. chorismate mutase (EC 5.4.99.5), encoded by 914135.3.1227_10.peg.
- L-Arogenate + Oxaloacetate <=> L-aspartate + Prephenate in the cytosol. L-arogenate:2-oxoglutarate aminotransferase (EC 2.6.1.57), encoded by 914135.3.1463_21.peg or 914135.3.26_18.peg.
- H+ + Prephenate => CO2 + H2O + keto-phenylpyruvate in the cytosol. prephenate dehydratase (EC 4.2.1.51), encoded by 914135.3.1285_13.peg.
- 2-Oxoglutarate + L-phenylalanine <=> L-glutamate + keto-phenylpyruvate in the cytosol. Phenylalanine Transaminase (EC 2.6.1.1, 2.6.1.42, 2.6.1.5, 2.6.1.57, 2.6.1.58, 2.6.1.9), encoded by 914135.3.1463_21.peg or 914135.3.26_18.peg.

Subsystem: Phenylalanine metabolism